AGORA2 Tyzzerella nov ERR171258: Cell wall biosynthesis
Organism: Tyzzerella nov ERR171258
51 reactions and 22 genes.

- N-Acetyl-beta-D-mannosaminyl-1,4-N-acetyl-D- glucosaminyldiphosphoundecaprenol + 45 CDPglycerol ⇌ 45 CMP + 45 H+ + Prenol-45n teichoic acid in the cytosol. CDP-glycerol polyglycerophosphate glycerophosphotransferase, no gene assigned.
- 45 D-alanine + 45 ATP + Prenol-45n teichoic acid → 45 AMP + 45 H2O + 45 Diphosphate + Prenol-45n teichoic acid-alanine substituted in the cytosol. D-alanine-polyphosphoribitol ligase, no gene assigned.
- Peptidoglycan polymer (n-1 subunits) + Prenol-45n teichoic acid-alanine substituted ⇌ glycerol teichoic acid (n=45), linked, D-ala substituted + Undecaprenyl phosphate in the cytosol. Teichoic acid D-alanine substituted export, no gene assigned.
- UDP-N-acetyl-alpha-D-glucosamine(2-) + Undecaprenyl phosphate → UMP + Undecaprenyl diphospho N-acetyl-glucosamine in the cytosol. UDP-N-acetylglucosamine:undecaprenylphosphate N-acetylglucosamine -1-phosphate transferase (EC 2.7.8.33), no gene assigned.
- H2O + 30 UDP-N-acetyl-D-galactosamine(2-) + 30 UDPglucose ⇌ minor teichoic acid (acetylgalactosamine glucose phosphate, n=30) + 30 UDP + 30 UMP in the cytosol. Minor teichoic acid synthesis (n=30), no gene assigned.
- UDP-N-acetylmuramoyl-L-alanyl-gamma-D-glutamyl-L-lysyl-D-alanyl-D-alanine + Undecaprenyl phosphate → Undecaprenyl-diphospho-N-acetylmuramoyl-L-alanyl-gamma-D-glutamyl-L-lysyl-D-alanyl-D-alanine + UMP in the cytosol. phospho-N-acetylmuramoyl-pentapeptide-transferase (gamma-glutamate) (EC 2.7.8.13), encoded by ERR171258.contigs.RAST.CDS.910 or ERR171258.contigs.RAST.CDS.778.
- Undecaprenyl-diphospho-N-acetylmuramoyl-L-alanyl-gamma-D-glutamyl-L-lysyl-D-alanyl-D-alanine + UDP-N-acetyl-alpha-D-glucosamine(2-) → H+ + Undecaprenyl-diphospho-N-acetylmuramoyl-(N-acetylglucosamine)-L-alanyl-gamma-D-glutamyl-L-lysyl-D-alanyl-D-alanine + UDP in the cytosol. UDP-N-acetylglucosamine-N-acetylmuramyl-(pentapeptide)pyrophosphoryl-undecaprenol N-acetylglucosamine transferase (EC 2.4.1.227), encoded by ERR171258.contigs.RAST.CDS.2080.
- ATP + Ammonium + Undecaprenyl-diphospho-N-acetylmuramoyl-(N-acetylglucosamine)-L-alanyl-gamma-D-glutamyl-L-lysyl-D-alanyl-D-alanine → ADP + H+ + phosphate + Undecaprenyl-diphospho-N-acetylmuramoyl-(N-acetylglucosamine)-L-alanyl-D-isoglutaminyl-L-lysyl-D-alanyl-D-alanine in the cytosol. glutamine synthetase (uaaGgla) (EC 6.3.1.2), encoded by ERR171258.contigs.RAST.CDS.1211.
- Undecaprenyl phosphate + UDP-N-acetylmuramoyl-L-alanyl-D-glutamyl-meso-2,6-diaminopimeloyl-D-alanyl-D-alanine → Undecaprenyl-diphospho-N-acetylmuramoyl-L-alanyl-D-glutamyl-meso-2,6-diaminopimeloyl-D-alanyl-D-alanine + UMP in the cytosol. phospho-N-acetylmuramoyl-pentapeptide-transferase (meso-2,6-diaminopimelate) (EC 2.7.8.13), encoded by ERR171258.contigs.RAST.CDS.910 or ERR171258.contigs.RAST.CDS.778.
- UDP-N-acetyl-alpha-D-glucosamine(2-) + Undecaprenyl-diphospho-N-acetylmuramoyl-L-alanyl-D-glutamyl-meso-2,6-diaminopimeloyl-D-alanyl-D-alanine → H+ + Undecaprenyl-diphospho-N-acetylmuramoyl-(N-acetylglucosamine)-L-ala-D-glu-meso-2,6-diaminopimeloyl-D-ala-D-ala + UDP in the cytosol. UDP-N-acetylglucosamine-N-acetylmuramyl-(pentapeptide)pyrophosphoryl-undecaprenol N-acetylglucosamine transferase (EC 2.4.1.227), encoded by ERR171258.contigs.RAST.CDS.2080.
- ATP + Ammonium + Undecaprenyl-diphospho-N-acetylmuramoyl-(N-acetylglucosamine)-L-ala-D-glu-meso-2,6-diaminopimeloyl-D-ala-D-ala → ADP + H+ + phosphate + Undecaprenyl-diphospho-N-acetylmuramoyl-(N-acetylglucosamine)-L-alanyl-D-glutaminyl-meso-2,6-diaminopimeloyl-D-alanyl-D-alanine in the cytosol. glutamine synthetase (uaagmda) (EC 6.3.1.2), encoded by ERR171258.contigs.RAST.CDS.1211.
- Peptidoglycan polymer (n-1 subunits) + H+ + Undecaprenyl-diphospho-N-acetylmuramoyl-(N-acetylglucosamine)-L-ala-D-glu-meso-2,6-diaminopimeloyl-D-ala-D-ala → Peptidoglycan polymer (n subunits) + CO2 + Undecaprenyl diphosphate in the cytosol. Peptidoglycan subunit synthesis, encoded by ERR171258.contigs.RAST.CDS.713 or ERR171258.contigs.RAST.CDS.329.
- H2O + Undecaprenyl diphosphate → H+ + phosphate + Undecaprenyl phosphate in the cytosol. undecaprenyl-diphosphatase (EC 3.6.1.27), encoded by ERR171258.contigs.RAST.CDS.1896.
- Peptidoglycan polymer (n-1 subunits) + Prenol-45n teichoic acid-glucose substituted ⇌ glycerol teichoic acid (n=45), linked, glucose substituted + Undecaprenyl phosphate in the cytosol. Teichoic acid glucose substituted export, no gene assigned.
- Peptidoglycan polymer (n-1 subunits) + Prenol-45n teichoic acid ⇌ glycerol teichoic acid (n=45), linked, unsubstituted + Undecaprenyl phosphate in the cytosol. Teichoic acid unsubstituted export, no gene assigned.
- Prenol-45n teichoic acid + 45 UDPglucose ⇌ 45 H+ + Prenol-45n teichoic acid-glucose substituted + 45 UDP in the cytosol. Polyglycerol-phosphate alpha-glucosyltransferase, encoded by ERR171258.contigs.RAST.CDS.2202 or ERR171258.contigs.RAST.CDS.879.
- Acetyl-CoA + D-Glucosamine 1-phosphate → N-Acetyl-D-glucosamine 1-phosphate + CoA + H+ in the cytosol. glucosamine-1-phosphate N-acetyltransferase (EC 2.3.1.157), encoded by ERR171258.contigs.RAST.CDS.1318 and unknown gene.
- ATP + Ammonium + Undecaprenyl-diphospho-N-acetylmuramoyl-(N-acetylglucosamine)-L-alanyl-D-glutamyl-L-lysyl-D-alanyl-D-alanine → ADP + H+ + phosphate + Undecaprenyl-diphospho-N-acetylmuramoyl-(N-acetylglucosamine)-L-alanyl-D-glutaminyl-L-lysyl-D-alanyl-D-alanine in the cytosol. glutamine synthetase (uaaAgld) (EC 6.3.1.2), encoded by ERR171258.contigs.RAST.CDS.1211.
- Glycerol 3-phosphate + fa6coa,Iso-C16:0 CoA Isohexadecanoyl-CoA ⇌ 1-hexadecanoyl-sn-glycerol 3-phosphate + CoA in the cytosol. Hexadecanoyl(palmitoyl)-glycerol-3-phosphate O-acyltransferase, encoded by ERR171258.contigs.RAST.CDS.2282 and (ERR171258.contigs.RAST.CDS.1451 or ERR171258.contigs.RAST.CDS.453).
- 1,2-Diisoheptadecanoyl-sn-glycerol + UDPglucose ⇌ H+ + Monoglucosyl-1,2 diisoheptadecanoylglycerol + UDP in the cytosol. isoheptadecanoyl-UDP-glucosyltransferase (monoglucosyl), encoded by ERR171258.contigs.RAST.CDS.454.
- Monoglucosyl-1,2 diisoheptadecanoylglycerol + UDPglucose ⇌ Diglucosyl-1,2 diisoheptadecanoylglycerol + H+ + UDP in the cytosol. isoheptadecanoyl-UDP-glucosyltransferase (diglucosyl), encoded by ERR171258.contigs.RAST.CDS.454.
- 1,2-Diisopentadecanoyl-sn-glycerol + UDPglucose ⇌ H+ + Monoglucosyl-1,2 diisopentadecanoylglycerol + UDP in the cytosol. isopentadecanoyl-UDP-glucosyltransferase (monoglucosyl), encoded by ERR171258.contigs.RAST.CDS.454.
- Monoglucosyl-1,2 diisopentadecanoylglycerol + UDPglucose ⇌ Diglucosyl-1,2 diisopentadecanoylglycerol + H+ + UDP in the cytosol. isopentadecanoyl-UDP-glucosyltransferase (diglucosyl), encoded by ERR171258.contigs.RAST.CDS.454.
- 1,2-Diisotetradecanoyl-sn-glycerol + UDPglucose ⇌ H+ + Monoglucosyl-1,2 diisotetradecanoylglycerol + UDP in the cytosol. isotetradecanoyl-UDP-glucosyltransferase (monoglucosyl), encoded by ERR171258.contigs.RAST.CDS.454.
- Monoglucosyl-1,2 diisotetradecanoylglycerol + UDPglucose ⇌ Diglucosyl-1,2 diisotetradecanoylglycerol + H+ + UDP in the cytosol. isotetradecanoyl-UDP-glucosyltransferase (diglucosyl), encoded by ERR171258.contigs.RAST.CDS.454.
- 1,2-Diisohexadecanoyl-sn-glycerol + UDPglucose ⇌ H+ + Monoglucosyl-1,2 diisohexadecanoylglycerol + UDP in the cytosol. isohexadecanoyl-UDP-glucosyltransferase (monoglucosyl), encoded by ERR171258.contigs.RAST.CDS.454.
- Monoglucosyl-1,2 diisohexadecanoylglycerol + UDPglucose ⇌ Diglucosyl-1,2 diisohexadecanoylglycerol + H+ + UDP in the cytosol. isohexadecanoyl-UDP-glucosyltransferase (diglucosyl), encoded by ERR171258.contigs.RAST.CDS.454.
- 1,2-Diacyl-sn-glycerol (ditetradecanoyl, n-C14:0) + UDPglucose ⇌ H+ + Monoglucosyl-1,2 dimyristoylglycerol + UDP in the cytosol. Myristoyl-UDP-glucosyltransferase monoglucosyl, encoded by ERR171258.contigs.RAST.CDS.454.
- Monoglucosyl-1,2 dimyristoylglycerol + UDPglucose ⇌ Diglucosyl-1,2 dimyristoylglycerol + H+ + UDP in the cytosol. Myristoyl-UDP-glucosyltransferase diglucosyl, encoded by ERR171258.contigs.RAST.CDS.454.
- D-Glucosamine 1-phosphate ⇌ D-Glucosamine 6-phosphate in the cytosol. phosphoglucosamine mutase (EC 5.4.2.10), encoded by ERR171258.contigs.RAST.CDS.2127 or ERR171258.contigs.RAST.CDS.1863.
- 1,2-Diacyl-sn-glycerol (dihexadecanoyl, n-C16:0) + UDPglucose ⇌ H+ + Monoglucosyl-1,2 dipalmitoylglycerol + UDP in the cytosol. Palmitoyl-UDP-glucosyltransferase monoglucosyl, encoded by ERR171258.contigs.RAST.CDS.454.
- Monoglucosyl-1,2 dipalmitoylglycerol + UDPglucose ⇌ Diglucosyl-1,2 dipalmitoylglycerol + H+ + UDP in the cytosol. Palmitoyl-UDP-glucosyltransferase diglucosyl, encoded by ERR171258.contigs.RAST.CDS.454.
- Glycerol 3-phosphate + Stearoyl-CoA (n-C18:0CoA) → 1-octadecanoyl-sn-glycerol 3-phosphate + CoA in the cytosol. Stearoyl-glycerol-3-phosphate O-acyltransferase, encoded by ERR171258.contigs.RAST.CDS.2282 and (ERR171258.contigs.RAST.CDS.453 or ERR171258.contigs.RAST.CDS.1451).
- 1,2-Diacyl-sn-glycerol (dioctadecanoyl, n-C18:0) + UDPglucose → H+ + Monoglucosyl-1,2 distearoylglycerol + UDP in the cytosol. Stearoyl-UDP-glucosyltransferase monoglucosyl, encoded by ERR171258.contigs.RAST.CDS.454.
- Monoglucosyl-1,2 distearoylglycerol + UDPglucose → Diglucosyl-1,2 distearoylglycerol + H+ + UDP in the cytosol. Stearoyl-UDP-glucosyltransferase diglucosyl, encoded by ERR171258.contigs.RAST.CDS.454.
- Glycerol 3-phosphate + Tetradecanoyl-CoA (n-C14:0CoA) ⇌ 1-tetradecanoyl-sn-glycerol 3-phosphate + CoA in the cytosol. Tetradecanoyl-CoA(myristoyl)-glycerol-3-phosphate O-acyltransferase, encoded by ERR171258.contigs.RAST.CDS.2282 and (ERR171258.contigs.RAST.CDS.453 or ERR171258.contigs.RAST.CDS.1451).
- Myristoyllipoteichoic acid (n=24), linked, unsubstituted + 24 UDPglucose ⇌ 24 H+ + Myristoyllipoteichoic acid (n=24), linked, glucose substituted + 24 UDP in the cytosol. Myristoyl-lipoteichoic acid synthesis n=24 linked glucose substituted, encoded by ERR171258.contigs.RAST.CDS.2202 or ERR171258.contigs.RAST.CDS.879.
- Palmitoyllipoteichoic acid (n=24), linked, unsubstituted + 24 UDPglucose ⇌ 24 H+ + Palmitoyllipoteichoic acid (n=24), linked, glucose substituted + 24 UDP in the cytosol. Palmitoyl-lipoteichoic acid synthesis n=24 linked glucose substituted, encoded by ERR171258.contigs.RAST.CDS.879 or ERR171258.contigs.RAST.CDS.2202.
- Stearoyllipoteichoic acid (n=24), linked, unsubstituted + 24 UDPglucose ⇌ 24 H+ + Stearoyllipoteichoic acid (n=24), linked, glucose substituted + 24 UDP in the cytosol. Stearoyl-lipoteichoic acsd synthesis n=24 linked glucose substituted, encoded by ERR171258.contigs.RAST.CDS.2202 or ERR171258.contigs.RAST.CDS.879.
- Anteisopentadecanoyllipoteichoic acid (n=24), linked, unsubstituted + 24 UDPglucose ⇌ Anteisopentadecanoyllipoteichoic acid (n=24), linked, glucose substituted + 24 H+ + 24 UDP in the cytosol. Anteisopentadecanoyl-lipoteichoic acid synthesis n=24 linked glucose substituted, encoded by ERR171258.contigs.RAST.CDS.879 or ERR171258.contigs.RAST.CDS.2202.
- Anteisoheptadecanoyllipoteichoic acid (n=24), linked, unsubstituted + 24 UDPglucose ⇌ Anteisoheptadecanoyllipoteichoic acid (n=24), linked, glucose substituted + 24 H+ + 24 UDP in the cytosol. Anteisoheptadecanoyl-lipoteichoic acid synthesis n=24 linked glucose substituted, encoded by ERR171258.contigs.RAST.CDS.879 or ERR171258.contigs.RAST.CDS.2202.
- Isotetradecanoyllipoteichoic acid (n=24), linked, unsubstituted + 24 UDPglucose ⇌ 24 H+ + Isotetradecanoyllipoteichoic acid (n=24), linked, glucose substituted + 24 UDP in the cytosol. Isotetradecanoyl-lipoteichoic acid synthesis n=24 linked glucose substituted, encoded by ERR171258.contigs.RAST.CDS.2202 or ERR171258.contigs.RAST.CDS.879.
- Isopentadecanoyllipoteichoic acid (n=24), linked, unsubstituted + 24 UDPglucose ⇌ 24 H+ + Isopentadecanoyllipoteichoic acid (n=24), linked, glucose substituted + 24 UDP in the cytosol. Isopentadecanoyl-lipoteichoic acid synthesis n=24 linked glucose substituted, encoded by ERR171258.contigs.RAST.CDS.879 or ERR171258.contigs.RAST.CDS.2202.
- Isohexadecanoyllipoteichoic acid (n=24), linked, unsubstituted + 24 UDPglucose ⇌ 24 H+ + Isohexadecanoyllipoteichoic acid (n=24), linked, glucose substituted + 24 UDP in the cytosol. Isohexadecanoyl-lipoteichoic acid synthesis n=24 linked glucose substituted, encoded by ERR171258.contigs.RAST.CDS.2202 or ERR171258.contigs.RAST.CDS.879.
- Isoheptadecanoyllipoteichoic acid (n=24), linked, unsubstituted + 24 UDPglucose ⇌ 24 H+ + Isoheptadecanoyllipoteichoic acid (n=24), linked, glucose substituted + 24 UDP in the cytosol. Isoheptadecanoyl-lipoteichoic acid synthesis n=24 linked glucose substituted, encoded by ERR171258.contigs.RAST.CDS.879 or ERR171258.contigs.RAST.CDS.2202.
- H+ + NADPH + UDP-N-acetyl-3-O-(1-carboxyvinyl)-D-glucosamine → NADP+ + UDP-N-acetylmuramate in the cytosol. UDP-N-acetylenolpyruvoylglucosamine reductase (EC 1.1.1.158), encoded by ERR171258.contigs.RAST.CDS.1090.
- L-alanine + ATP + UDP-N-acetylmuramate → ADP + H+ + phosphate + UDP-N-acetylmuramoyl-L-alanine in the cytosol. UDP-N-acetylmuramoyl-L-alanine synthetase (EC 6.3.2.8), encoded by ERR171258.contigs.RAST.CDS.439.
- ATP + D-Glutamate + UDP-N-acetylmuramoyl-L-alanine → ADP + H+ + phosphate + UDP-N-acetylmuramoyl-L-alanyl-D-glutamate in the cytosol. UDP-N-acetylmuramoyl-L-alanyl-D-glutamate synthetase (EC 6.3.2.9), encoded by ERR171258.contigs.RAST.CDS.911.
- meso-2,6-Diaminoheptanedioate + ATP + UDP-N-acetylmuramoyl-L-alanyl-D-glutamate → ADP + H+ + phosphate + UDP-N-acetylmuramoyl-L-alanyl-D-gamma-glutamyl-meso-2,6-diaminopimelate in the cytosol. UDP-N-acetylmuramoyl-L-alanyl-D-glutamyl-meso-2,6-diaminopimelate synthetase (EC 6.3.2.13), encoded by ERR171258.contigs.RAST.CDS.2629.
- D-Alanyl-D-alanine + ATP + UDP-N-acetylmuramoyl-L-alanyl-D-gamma-glutamyl-meso-2,6-diaminopimelate → ADP + H+ + phosphate + UDP-N-acetylmuramoyl-L-alanyl-D-glutamyl-meso-2,6-diaminopimeloyl-D-alanyl-D-alanine in the cytosol. UDP-N-acetylmuramoyl-L-alanyl-D-glutamyl-meso-2,6-diaminopimeloyl-D-alanyl-D-alanine synthetase (EC 6.3.2.15), no gene assigned.
- Farnesyl diphosphate + 8 Isopentenyl diphosphate → 8 Diphosphate + Undecaprenyl diphosphate in the cytosol. Undecaprenyl diphosphate synthase (EC 2.5.1.31), encoded by ERR171258.contigs.RAST.CDS.1387 or ERR171258.contigs.RAST.CDS.984.

Genes: ERR171258.contigs.RAST.CDS.1318, ERR171258.contigs.RAST.CDS.1211, ERR171258.contigs.RAST.CDS.2282, ERR171258.contigs.RAST.CDS.1451, ERR171258.contigs.RAST.CDS.453, ERR171258.contigs.RAST.CDS.454, ERR171258.contigs.RAST.CDS.910, ERR171258.contigs.RAST.CDS.778, ERR171258.contigs.RAST.CDS.713, ERR171258.contigs.RAST.CDS.329, ERR171258.contigs.RAST.CDS.2127, ERR171258.contigs.RAST.CDS.1863, ERR171258.contigs.RAST.CDS.2202, ERR171258.contigs.RAST.CDS.879, ERR171258.contigs.RAST.CDS.2629, ERR171258.contigs.RAST.CDS.2080, ERR171258.contigs.RAST.CDS.911, ERR171258.contigs.RAST.CDS.439, ERR171258.contigs.RAST.CDS.1090, ERR171258.contigs.RAST.CDS.1896, ERR171258.contigs.RAST.CDS.1387, ERR171258.contigs.RAST.CDS.984